AGORA2 Acinetobacter baumannii NIPH 615: Folate metabolism
Organism: Acinetobacter baumannii NIPH 615
24 reactions and 20 genes.

- chorismate + L-glutamine -> 4-amino-4-deoxychorismate + L-glutamate in the cytosol. 4-amino-4-deoxychorismate synthase (EC 2.6.1.85), encoded by 1217641.3.1214_22.peg or 1217641.3.3008_21.peg.
- 4-amino-4-deoxychorismate -> 4-Aminobenzoate + H+ + Pyruvate in the cytosol. 4-aminobenzoate synthase (EC 4.1.3.38), encoded by 1217641.3.3187.peg.
- 2-Amino-4-hydroxy-6-hydroxymethyl-7,8-dihydropteridine + 4-Aminobenzoate -> Dihydropteroate + H2O in the cytosol. dihydropteroate synthase (EC 2.5.1.15), encoded by F978_RS17210.
- ATP + Dihydropteroate + L-glutamate -> ADP + 7,8-Dihydrofolate + H+ + phosphate in the cytosol. dihydrofolate synthase (EC 6.3.2.12), encoded by 1217641.3.3534_11_19.peg.
- 7,8-Dihydrofolate + NADP+ <-> Folate + NADPH in the cytosol. dihydrofolate reductase (EC 1.5.1.3), encoded by F978_RS06060.
- 7,8-Dihydrofolate + H+ + NADPH <-> NADP+ + 5,6,7,8-Tetrahydrofolate in the cytosol. Dihydrofolate Reductase (EC 1.5.1.3), encoded by 1217641.3.1006_12.peg.
- ATP + L-glutamate + 5,6,7,8-Tetrahydrofolate -> ADP + H+ + phosphate + Tetrahydrofolyl-[Glu](2) in the cytosol. TetrahydrofolateL-glutamate gamma-ligase (ADP-forming) (EC 6.3.2.17), encoded by 1217641.3.3534_11_19.peg.
- 2-Amino-4-hydroxy-6-hydroxymethyl-7,8-dihydropteridine diphosphate + 4-Aminobenzoate -> Dihydropteroate + Diphosphate in the cytosol. dihydropteroate synthase (EC 2.5.1.15), encoded by 1217641.3.3330.peg.
- 10-Formyltetrahydrofolate + ATP + 4 L-glutamate -> 10-formyltetrahydrofolate-[Glu](5) + ADP + 3 H2O + H+ + phosphate in the cytosol. Folylpolyglutamate Synthetase (10Fthf) (EC 6.3.2.17), encoded by F978_RS18200 and F978_RS18200.
- 7,8-dihydroneopterin 3-triphosphate(4-) + 3 H2O -> Dihydroneopterin + 2 H+ + 3 phosphate in the cytosol. alkaline phosphatase (Dihydroneopterin) (EC 3.1.3.1), encoded by F978_RS06095.
- Dihydroneopterin -> 2-Amino-4-hydroxy-6-hydroxymethyl-7,8-dihydropteridine + glycolaldehyde in the cytosol. dihydroneopterin aldolase (EC 4.1.2.25), encoded by 1217641.3.2770_7.peg.
- 2-Amino-4-hydroxy-6-hydroxymethyl-7,8-dihydropteridine + ATP -> 2-Amino-4-hydroxy-6-hydroxymethyl-7,8-dihydropteridine diphosphate + AMP + H+ in the cytosol. 2-amino-4-hydroxy-6-hydroxymethyldihydropteridine diphosphokinase (EC 2.7.6.3), encoded by 1217641.3.1165.peg or 1217641.3.2769.peg.
- meso-2,6-Diaminoheptanedioate + H2O + NADP+ <-> H+ + L-2-Amino-6-oxopimelate + NADPH + Ammonium in the cytosol. Meso-diaminopimelate D-dehydrogenase (EC 1.4.1.16), encoded by 1217641.3.3261.peg.
- 7,8-dihydroneopterin 3-triphosphate(4-) + H2O -> Dihydroneopterin monophosphate + H+ + Diphosphate in the cytosol. Dihydroneopterin triphosphate pyrophosphatase (EC 3.6.1.-), no gene assigned.
- Dihydroneopterin monophosphate + H2O -> Dihydroneopterin + phosphate in the cytosol. Dihydroneopterin monophosphate dephosphorylase (EC 3.6.1.-), no gene assigned.
- 5-formyltetrahydrofolate(2-) + ATP -> ADP + 5,10-Methenyltetrahydrofolate + phosphate in the cytosol. 5-Formethyltetrahydrofolate Cyclo-Ligase (EC 6.3.3.2), encoded by F978_RS09065.
- H2O + 5,10-Methenyltetrahydrofolate <-> 10-Formyltetrahydrofolate + H+ in the cytosol. Methenyltetrahydrofolate Cyclohydrolase (EC 3.5.4.9), encoded by F978_RS17175 and F978_RS17175.
- 10-Formyltetrahydrofolate + H2O -> Formate + H+ + 5,6,7,8-Tetrahydrofolate in the cytosol. formyltetrahydrofolate deformylase (EC 3.5.1.10), encoded by F978_RS06030.
- 5,10-Methylenetetrahydrofolate + NADP+ <-> 5,10-Methenyltetrahydrofolate + NADPH in the cytosol. Methylenetetrahydrofolate Dehydrogenase (NADP) (EC 1.5.1.5), encoded by F978_RS17175 and F978_RS17175.
- 5-Methyltetrahydrofolate + NADP+ <-> 2 H+ + 5,10-Methylenetetrahydrofolate + NADPH in the cytosol. methylenetetrahydrofolate reductase NADPH2 (EC 1.5.1.20), encoded by F978_RS15650 or F978_RS12890.
- GTP + H2O -> Formamidopyrimidine nucleoside triphosphate in the cytosol. GTP 7, 8-8, 9-Dihydrolase (EC 3.5.4.16), encoded by F978_RS15785.
- Formamidopyrimidine nucleoside triphosphate + H2O -> 2,5-Diaminopyrimidine nucleoside triphosphate + Formate + H+ in the cytosol. Formamidopyrimidine Nucleoside Triphosphate 7, 8-8, 9-Dihydrolase (EC 3.5.4.16), encoded by F978_RS15785.
- 2,5-Diaminopyrimidine nucleoside triphosphate -> 2,5-Diamino-6-(5-triphosphoryl-3,4-trihydroxy-2-oxopentyl)- amino-4-oxopyrimidine in the cytosol. GTP 7, 8-8, 9-Dihydrolase (EC 3.5.4.16), encoded by F978_RS15785.
- 7,8-dihydroneopterin 3-triphosphate(4-) + H2O -> 2,5-Diamino-6-(5-triphosphoryl-3,4-trihydroxy-2-oxopentyl)- amino-4-oxopyrimidine in the cytosol. 2-Amino-4-Hydroxy-6- (Erythro-1, 2, 3-Trihydroxypropyl) Dihydropteridine Triphosphate 7, 8-8, 9-Dihydrolase (EC 3.5.4.16), encoded by F978_RS15785.